Model Exported from COBRA Toolbox (LucianaMartins26/DielModels): Nitrogen metabolism
Organism: an organism or community that the file does not name
9 reactions and 19 genes.
The model file names no subsystems; reactions are grouped by the subsystem or pathway that their identifiers have in BiGG, VMH, KEGG or MetaCyc, so a group may be only a fragment of its pathway.

- Carbonic acid ⇌ H2O + CO2 in the cytosol. Carbonic acid hydro-lyase, encoded by (102589374 and 102591490 and 102599109 and 102604042) or (102581683 and 102602780 and 102589383 and 102590661 and 102581352 and 102591252 and 102581001 and 102578758).
- H2O + CO2 → H+ + HCO3 in the cytosol. Carbonic acid hydro-lyase, encoded by (102589374 and 102591490 and 102599109 and 102604042) or (102581683 and 102602780 and 102589383 and 102590661 and 102581352 and 102591252 and 102581001 and 102578758).
- H+ + HCO3 + Cyanate → CO2 + Carbamate in the cytosol. Cyanate C-N-lyase, encoded by 102578903.
- ATP + Carbamate ⇌ ADP + Carbamoyl phosphate in the cytosol. ATP:carbamate phosphotransferase, encoded by 102581397 or (102604705 and 102589678).
- Carbamate ⇌ NH3 + CO2 in the cytosol. carbamate hydro-lyase, no gene assigned.
- 2 H2O + Nitrile → NH3 + Carboxylate in the cytosol. Nitrile aminohydrolase, no gene assigned.
- H2O + NADP+ + Nitrite ⇌ H+ + NADPH + Nitrate in the cytosol. NADPH:nitrate oxidoreductase, encoded by 102577728.
- NADH + H+ + Nitrate → H2O + NAD+ + Nitrite in the cytosol. NADH:nitrate oxidoreductase, encoded by 102577728.
- 6 H+ + 6 Reduced ferredoxin + Nitrite → 2 H2O + NH3 + 6 Oxidized ferredoxin in the cytosol. Ammonia:ferredoxin oxidoreductase, encoded by 102596437 and 102581851.